iPfu, Genome-scale metabolic model of Pyrococcus furiosus Strain DSM 3638 (zhanglab/GEM-iPfu): "Nucleotide metabolism, Purine metabolism"
Organism: an organism or community that the file does not name
5 reactions and 3 genes.

- H2O + AMP -> alpha-D-Ribose 5-phosphate (R5P) + Adenine in the cytosol. AMP phosphoribohydrolase (EC 3.2.2.4), encoded by PF0166.
- ATP + alpha-D-Ribose 5-phosphate (R5P) -> AMP + 5-Phospho-alpha-D-ribose 1-diphosphate (PRPP) in the cytosol. ATP:D-ribose-5-phosphate diphosphotransferase (EC 2.7.6.1), encoded by PF0236.
- H2O + ITP -> Diphosphate + IMP in the cytosol. Inosine 5-triphosphate pyrophosphohydrolase (EC 3.6.1.8), encoded by PF0249. PMID 10404228. "Biochemical analysis shows that this enzyme in Methanocaldococcus jannaschii (MJ_0226) is a novel nucleotide triphosphatase that can efficiently hydrolyze nonstandard nucleotides such as XTP to XMP or ITP to IMP, but not the standard nucleotides. Xanthine triphosphate (XTP) is so far the best substrate for Mj0226 protein, followed by ITP, GTP or dGTP, both of which are hydrolyzed ~100-fold less efficiently than XTP, and, finally, ATP, CTP, and TTP, which are hydrolyzed the least well. dITP is proposed to be similar to ITP. [pmid:10404228]"
- H2O + IMP <-> 5-Formamido-1-(5-phospho-D-ribosyl)imidazole-4-carboxamide in the cytosol. IMP cyclohydrolase (PurO?) (EC 3.5.4.10), no gene assigned. PMID 22168471. "Gapfill for producing IMP from FAICAR, the enzyme (ec:3.5.4.10) lost in Pfu, but occurred in A501. Pyrococcus furiosus, as well as P. abyssi, P. horikoshii and T. sibiricus, are apparently purine-biosynthesizing organisms with no evidence of any known IMP cyclohydrolase gene. (pmid:22168471). Required for the production of biomass in Pfu"
- H2O + dITP -> Diphosphate + 2'-Deoxyinosine 5'-phosphate in the cytosol. 2'-Deoxyinosine-5'-triphosphate pyrophosphohydrolase (dITPase) (EC 3.6.1.66), encoded by PF0249. PMID 10404228. "Biochemical analysis shows that this enzyme in Methanocaldococcus jannaschii (MJ_0226) is a novel nucleotide triphosphatase that can efficiently hydrolyze nonstandard nucleotides such as XTP to XMP or ITP to IMP, but not the standard nucleotides. Xanthine triphosphate (XTP) is so far the best substrate for Mj0226 protein, followed by ITP, GTP or dGTP, both of which are hydrolyzed ~100-fold less efficiently than XTP, and, finally, ATP, CTP, and TTP, which are hydrolyzed the least well. dITP is proposed to be similar to ITP. [pmid:10404228]"